KBase model GCF_000299095.1: Amino sugar and nucleotide sugar metabolism
Organism: alpha proteobacterium HIMB5
8 reactions and 9 genes.
The model file names no subsystems; reactions are grouped by the subsystem or pathway that their identifiers have in BiGG, VMH, KEGG or MetaCyc, so a group may be only a fragment of its pathway.

1. phosphoenolpyruvate:N-acetyl-D-mannosamine C-(1-carboxyvinyl)transferase (phosphate-hydrolysing, 2-carboxy-2-oxoethyl-forming), EC 2.5.1.56, 4.1.3.19
   H2O + Phosphoenolpyruvate + N-Acetyl-D-mannosamine → Phosphate + Neu5Ac  (cytosol)
   Genes: HIMB5_RS05550

2. CTP:N-acetylneuraminate cytidylyltransferase, EC 2.7.7.43
   CTP + Neu5Ac → PPi + H+ + CMP-N-acetylneuraminate  (cytosol)
   Genes: HIMB5_RS05470

3. UDP-N-acetylmuramate:NADP+ oxidoreductase, EC 1.1.1.158, 1.3.1.98
   NADP + UDP-MurNAc ⇌ NADPH + H+ + UDP-N-acetylglucosamine enolpyruvate  (cytosol)
   Genes: HIMB5_RS00990

4. Phosphoenolpyruvate:UDP-N-acetyl-D-glucosamine 1-carboxyvinyl-transferase, EC 2.5.1.7
   UDP-N-acetylglucosamine + Phosphoenolpyruvate ⇌ Phosphate + UDP-N-acetylglucosamine enolpyruvate  (cytosol)
   Genes: HIMB5_RS06020

5. Acetyl-CoA:D-glucosamine-1-phosphate N-acetyltransferase, EC 2.3.1.157
   Acetyl-CoA + D-Glucosamine1-phosphate → CoA + H+ + N-Acetyl-D-glucosamine1-phosphate  (cytosol)
   Genes: HIMB5_RS03975

6. UTP:N-acetyl-alpha-D-glucosamine-1-phosphate uridylyltransferase, EC 2.7.7.23
   UTP + N-Acetyl-D-glucosamine1-phosphate ⇌ PPi + UDP-N-acetylglucosamine  (cytosol)
   Genes: HIMB5_RS03975

7. UDP-N-acetyl-D-glucosamine 4-epimerase, EC 5.1.3.2, 5.1.3.7
   UDP-N-acetylglucosamine ⇌ UDP-N-acetyl-D-galactosamine  (cytosol)
   Genes: HIMB5_RS06175 and HIMB5_RS05350

8. D-Glucosamine 1-phosphate 1,6-phosphomutase, EC 5.4.2.10
   D-Glucosamine1-phosphate ⇌ D-Glucosamine phosphate  (cytosol)
   Genes: HIMB5_RS05180 and HIMB5_RS02140